One subsystem of AGORA2 Prevotella melaninogenica ATCC 25845, a genome-scale metabolic model of Prevotella melaninogenica ATCC 25845, version 2.01: 15 reactions and 10 genes.
Reactions are grouped by the subsystem they have in other AGORA2 strains.

1. 1-Pyrroline-4-hydroxy-2-carboxylate aminohydrolase (decyclizing), EC 3.5.4.22
   1-Pyrroline-4-hydroxy-2-carboxylate + H2O + H+ <=> 2,5-Dioxopentanoate + Ammonium  (cytoplasm)
   Genes: g.2241.peg.605

2. 5-deoxyadenosine nuclosidase
   5-Deoxyadenosine + H2O => 5-deoxyribose + Adenine  (cytoplasm)

3. N-acetylornithine carbamoyltransferase, EC 2.1.3.9
   N(2)-acetyl-L-ornithine + Carbamoyl phosphate => N-Acetyl-L-citrulline + phosphate  (cytoplasm)
   Genes: g.2241.peg.639

4. arginine decarboxylase, EC 4.1.1.19
   L-arginine + H+ => agmatinium(2+) + CO2  (cytoplasm)
   Genes: g.2241.peg.379

5. Agmantine deiminase, EC 3.5.3.12
   agmatinium(2+) + H2O => N-Carbamoylputrescine + Ammonium  (cytoplasm)
   Genes: g.2241.peg.2301

6. N-Carbamoylputrescine amidase, EC 3.5.1.53
   H2O + 2 H+ + N-Carbamoylputrescine => CO2 + Ammonium + Putrescine  (cytoplasm)

7. L-Erythro-4-Hydroxyglutamate:2-Oxoglutarate Aminotransferase, EC 2.6.1.1
   2-Oxoglutarate + erythro-4-hydroxy-L-glutamate(1-) => 4-hydroxy-2-oxoglutarate(2-) + L-glutamate  (cytoplasm)
   Genes: g.2241.peg.1134 or g.2241.peg.391

8. gamma-glutamyl-gamma aminobutyric acid dehydrogenase, EC 1.2.1.-
   gamma-glutamyl-gamma-butyraldehyde + H2O + NADP+ <=> gamma-glutamyl-gamma aminobutyric acid + 2 H+ + NADPH  (cytoplasm)
   Genes: g.2241.peg.521

9. Gamma-glutamyl-gamma aminobutyric acid dehydrogenase, NAD, EC 1.2.1.-
   gamma-glutamyl-gamma-butyraldehyde + H2O + NAD+ <=> gamma-glutamyl-gamma aminobutyric acid + 2 H+ + NADH  (cytoplasm)
   Genes: g.2241.peg.521

10. methylthioadenosine nucleosidase, EC 3.2.2.16
   5-Methylthioadenosine + H2O => 5-Methylthio-D-ribose + Adenine  (cytoplasm)
   Genes: g.2241.peg.1416 and g.2241.peg.1416

11. Spermidine acetyltransferase, EC 2.3.1.57
   Acetyl-CoA + Spermidine => N(1)-acetylspermidinium(2+) + CoA + H+  (cytoplasm)
   Genes: g.2241.peg.1535

12. Spermidine acetyltransferase (N8), EC 2.3.1.57, 2.6.1.29
   Acetyl-CoA + Spermidine => CoA + H+ + N(8)-acetylspermidinium(2+)  (cytoplasm)
   Genes: g.2241.peg.1535

13. N-succinyl-L-citrulline desuccinylase (spontaneous)
   H2O + N-succinyl-L-citrulline => L-citrulline + H+ + Succinate  (cytoplasm)

14. putative succinylornthine synthesis (hypothetical reaction)
   Ornithine + Succinate => H2O + N2-Succinyl-L-ornithine  (cytoplasm)

15. urease, EC 3.5.1.5
   H2O + 2 H+ + Urea => CO2 + 2 Ammonium  (cytoplasm)
   Genes: g.2241.peg.2361

Subsystem: Arginine and proline metabolism